A KEGG organism pathway
Organism: Lagenorhynchus albirostris (white-beaked dolphin) (Eukaryotes > Animals > Mammals > Artiodactyla) (part 9 of 13)
Derived from the reference map by orthology, which does not show that the pathway is active here.

Further reactions:
L-Serine <=> 5,10-Methylenetetrahydromethanopterin. L-Serine + 5,6,7,8-Tetrahydromethanopterin <=> 5,10-Methylenetetrahydromethanopterin + Glycine + H2O (R09099, EC 2.1.2.1). Catalysed by glycine hydroxymethyltransferase: SHMT1, SHMT2.
Chitin <=> N-Acetyl-D-glucosamine. Chitin + H2O <=> N-Acetyl-D-glucosamine + Chitin (R01206, EC 3.2.1.14). Catalysed by chitinase: CHIT1 (132515733), CHIA (132516027).
N-Acetyl-D-glucosamine <=> N-Acetyl-D-mannosamine (R01207, EC 5.1.3.8). Catalysed by N-acylglucosamine 2-epimerase: 132512880, RENBP (132514079).
Chitin <=> Chitobiose. Chitin + H2O <=> Chitobiose + Chitin (R02334, EC 3.2.1.14). Catalysed by chitinase: CHIT1, CHIA.
Chitobiose <=> N-Acetyl-D-glucosamine. Chitobiose + H2O <=> 2 N-Acetyl-D-glucosamine (R00022, EC 3.2.1.52). Catalysed by hexosaminidase: HEXB, HEXA.
Uroporphyrinogen I <=> Coproporphyrinogen I. Uroporphyrinogen I <=> Coproporphyrinogen I + 4 CO2 (R04972, EC 4.1.1.37). Catalysed by uroporphyrinogen decarboxylase: UROD.
Heme <=> Biliverdin. Heme + 3 [Reduced NADPH---hemoprotein reductase] + 3 Oxygen <=> Biliverdin + CO + Fe2+ + 3 [Oxidized NADPH---hemoprotein reductase] + 3 H2O (R00311, EC 1.14.14.18). Catalysed by heme oxygenase 1: HMOX1 (132528635).
Heme <=> Cytochrome c. Cytochrome c <=> Apocytochrome c + Heme (R02480, EC 4.4.1.17). Catalysed by cytochrome c heme-lyase: 132513589.
Heme <=> Heme O. Heme + H2O + trans,trans-Farnesyl diphosphate <=> Heme O + Diphosphate (R07411, EC 2.5.1.141). Catalysed by heme o synthase: 132510683.
Heme O <=> Heme A. Heme O + H2O + 2 Acceptor <=> Heme A + 2 Reduced acceptor (R07412, EC 1.17.99.9). Catalysed by heme a synthase: COX15 (132507360).
L-Proline <=> Hydroxyproline. L-Proline + 2-Oxoglutarate + Oxygen <=> Hydroxyproline + Succinate + CO2 (R01252, EC 1.14.11.2). Catalysed by prolyl 4-hydroxylase: P4HA1 (132507093), P4HA2 (132517046), P4HA3 (132526131).
Hydroxyproline <=> L-1-Pyrroline-3-hydroxy-5-carboxylate. Hydroxyproline + NAD+ <=> L-1-Pyrroline-3-hydroxy-5-carboxylate + NADH + H+ (R03291, EC 1.5.1.2). Catalysed by pyrroline-5-carboxylate reductase: PYCR2, PYCR3, PYCR1.
Hydroxyproline <=> L-1-Pyrroline-3-hydroxy-5-carboxylate. Hydroxyproline + NADP+ <=> L-1-Pyrroline-3-hydroxy-5-carboxylate + NADPH + H+ (R03293, EC 1.5.1.2). Catalysed by pyrroline-5-carboxylate reductase: PYCR2, PYCR3, PYCR1.
Hydroxyproline <=> L-1-Pyrroline-3-hydroxy-5-carboxylate. Hydroxyproline + Quinone <=> L-1-Pyrroline-3-hydroxy-5-carboxylate + Hydroquinone (R03295, EC 1.5.5.3). Catalysed by hydroxyproline dehydrogenase: PRODH2 (132509878).
alpha-D-Ribose 1-phosphate <=> D-Ribose 5-phosphate (R01057, EC 5.4.2.2, 5.4.2.7). Catalysed by phosphoglucomutase: PGM1; phosphoglucomutase / phosphopentomutase: PGM2.
UMP <=> UTP. UTP + H2O <=> UMP + Diphosphate (R00662, EC 3.6.1.9, 3.6.1.-). Catalysed by ectonucleotide pyrophosphatase/phosphodiesterase family member 1/3: ENPP1, ENPP3; putative bifunctional nucleoside triphosphate pyrophosphatase / methyltransferase: ASMTL.
UMP <=> Uridine. UMP + H2O <=> Uridine + Orthophosphate (R00963, EC 3.1.3.5). Catalysed by 5'-nucleotidase: NT5C2, NT5M, NT5C, NT5C1A, NT5C1B, NT5DC4; 5'-nucleotidase: NT5E.
UMP <=> Uridine. UTP + Uridine <=> UDP + UMP (R00967). Catalysed by uridine kinase: UCK2, UCK1.
UMP <=> Uridine. GTP + Uridine <=> GDP + UMP (R00968, EC 2.7.1.48). Catalysed by uridine kinase: UCK2, UCK1.
UMP <=> Uridine. ITP + Uridine <=> IDP + UMP (R00970). Catalysed by uridine kinase: UCK2, UCK1.
UMP <=> Uridine. dGTP + Uridine <=> dGDP + UMP (R01880). Catalysed by uridine kinase: UCK2, UCK1.
UMP <=> Uridine. dTTP + Uridine <=> dTDP + UMP (R02097). Catalysed by uridine kinase: UCK2, UCK1.
UMP <=> Uridine. dCTP + Uridine <=> dCDP + UMP (R02327). Catalysed by uridine kinase: UCK2, UCK1.
UMP <=> Uridine. dUTP + Uridine <=> dUDP + UMP (R02332). Catalysed by uridine kinase: UCK2, UCK1.
Riboflavin <=> FMN. FMN + H2O <=> Riboflavin + Orthophosphate (R00548, EC 3.1.3.2). Catalysed by tartrate-resistant acid phosphatase type 5: ACP5 (132518684); low molecular weight phosphotyrosine protein phosphatase: 132518508, ACP1; lysosomal acid phosphatase: ACP2 (132525815).
FAD <=> FMN. FAD + H2O <=> AMP + FMN (R00160, EC 3.6.1.9). Catalysed by ectonucleotide pyrophosphatase/phosphodiesterase family member 1/3: ENPP1, ENPP3.
Thiamin diphosphate <=> Thiamin monophosphate. Thiamin diphosphate + H2O <=> Thiamin monophosphate + Orthophosphate (R00615, EC 3.6.1.15). Catalysed by nucleoside-triphosphatase: NTPCR.
Thiamin diphosphate <=> Thiamin triphosphate. Thiamin triphosphate + H2O <=> Thiamin diphosphate + Orthophosphate (R00618, EC 3.6.1.28). Catalysed by thiamine-triphosphatase: THTPA (132517655).
Thiamin diphosphate <=> Thiamin triphosphate. Thiamin diphosphate + ADP <=> Thiamin triphosphate + AMP (R11319, EC 2.7.4.3). Catalysed by adenylate kinase: AK4, AK2, AK5, AK8, AK1, AK7, 132531579.
1-Phosphatidyl-D-myo-inositol <=> Inositol 1-phosphate. 1-Phosphatidyl-D-myo-inositol + H2O <=> Inositol 1-phosphate + 1,2-Diacyl-sn-glycerol (R03332, EC 3.1.4.11). Catalysed by phosphatidylinositol phospholipase C, gamma-1: PLCG1; phosphatidylinositol phospholipase C, delta: PLCD3, PLCD4, PLCD1; phosphatidylinositol phospholipase C, beta: PLCB4, PLCB1, PLCB2, PLCB3; phosphatidylinositol phospholipase C, gamma-2: PLCG2; phosphatidylinositol phospholipase C, epsilon: PLCE1; phosphatidylinositol phospholipase C, zeta: PLCZ1; phosphatidylinositol phospholipase C, eta: PLCH2, PLCH1.
Inositol 1-phosphate <=> myo-Inositol. Inositol 1-phosphate + H2O <=> myo-Inositol + Orthophosphate (R01185, EC 3.1.3.25). Catalysed by myo-inositol-1(or 4)-monophosphatase: 132507942, IMPA1, IMPA2.
myo-Inositol + CDP-diacylglycerol <=> 1-Phosphatidyl-D-myo-inositol. CDP-diacylglycerol + myo-Inositol <=> CMP + 1-Phosphatidyl-D-myo-inositol (R01802, EC 2.7.8.11). Catalysed by CDP-diacylglycerol--inositol 3-phosphatidyltransferase: CDIPT (132505766).
1-Phosphatidyl-D-myo-inositol <=> 1-Phosphatidyl-1D-myo-inositol 3-phosphate. ATP + 1-Phosphatidyl-D-myo-inositol <=> ADP + 1-Phosphatidyl-1D-myo-inositol 3-phosphate (R03362, EC 2.7.1.137, 2.7.1.154). Catalysed by phosphatidylinositol 3-kinase: PIK3C3 (132532155); phosphatidylinositol-4-phosphate 3-kinase: PIK3C2B (132508839), PIK3C2A (132525974), PIK3C2G (132529796).
1-Phosphatidyl-D-myo-inositol <=> 1-Phosphatidyl-1D-myo-inositol 3-phosphate. 1-Phosphatidyl-1D-myo-inositol 3-phosphate + H2O <=> 1-Phosphatidyl-D-myo-inositol + Orthophosphate (R03363, EC 3.1.3.64, 3.1.3.67). Catalysed by myotubularin: MTM1 (132513639); phosphatidylinositol-3,4,5-trisphosphate 3-phosphatase and dual-specificity protein phosphatase PTEN: PTEN (132506928).
1-Phosphatidyl-D-myo-inositol <=> 1-Phosphatidyl-1D-myo-inositol 4-phosphate. 1-Phosphatidyl-1D-myo-inositol 4-phosphate + H2O <=> 1-Phosphatidyl-D-myo-inositol + Orthophosphate (R11680, EC 3.1.3.-). Catalysed by phosphatidylinositol 4-phosphatase: SACM1L (132527090); phosphatidylinositol 4-phosphatase: INPP5F (132507063).
1-Phosphatidyl-1D-myo-inositol 4-phosphate <=> 1-Phosphatidyl-D-myo-inositol 4,5-bisphosphate. 1-Phosphatidyl-D-myo-inositol 4,5-bisphosphate + H2O <=> 1-Phosphatidyl-1D-myo-inositol 4-phosphate + Orthophosphate (R04404, EC 3.1.3.36). Catalysed by inositol polyphosphate 5-phosphatase INPP5B/F: OCRL (132513452), INPP5B (132514927); inositol polyphosphate 5-phosphatase INPP5E: INPP5E (132523172); synaptojanin: SYNJ1 (132521304), SYNJ2 (132530937).
1-Phosphatidyl-1D-myo-inositol 4-phosphate <=> 1-Phosphatidyl-1D-myo-inositol 3,4-bisphosphate. ATP + 1-Phosphatidyl-1D-myo-inositol 4-phosphate <=> ADP + 1-Phosphatidyl-1D-myo-inositol 3,4-bisphosphate (R05795, EC 2.7.1.154). Catalysed by phosphatidylinositol-4-phosphate 3-kinase: PIK3C2B, PIK3C2A, PIK3C2G.
1-Phosphatidyl-1D-myo-inositol 3,4-bisphosphate <=> 1-Phosphatidyl-1D-myo-inositol 3-phosphate. 1-Phosphatidyl-1D-myo-inositol 3,4-bisphosphate + H2O <=> 1-Phosphatidyl-1D-myo-inositol 3-phosphate + Orthophosphate (R07299, EC 3.1.3.66). Catalysed by inositol polyphosphate-4-phosphatase: INPP4B, INPP4A.
(GlcN)1 (Ino-P)1 <=> 6-(alpha-D-glucosaminyl)-1D-myo-inositol. G00144 + H2O <=> 6-(alpha-D-glucosaminyl)-1D-myo-inositol + Phosphatidate (R06623, EC 3.1.4.50). Catalysed by glycosylphosphatidylinositol phospholipase D: GPLD1 (132527662).
(GlcN)1 (Ino(acyl)-P)1 (Man)3 (EtN)1 (P)1 <=> (GlcN)1 (Ino(acyl)-P)1 (Man)4 (EtN)1 (P)1. Dolichyl phosphate D-mannose + G00149 <=> Dolichyl phosphate + G00140 (R07129, EC 2.4.1.-). Catalysed by GPI mannosyltransferase 4: PIGZ (132521107).
(GlcN)1 (Ino(acyl)-P)1 (Man)4 (EtN)1 (P)1 <=> (GlcN)1 (Ino(acyl)-P)1 (Man)4 (EtN)2 (P)2. Phosphatidylethanolamine + G00140 <=> 1,2-Diacyl-sn-glycerol + G00141 (R05923, EC 2.7.-.-). Catalysed by GPI ethanolamine phosphate transferase 2/3 subunit F: PIGF; GPI ethanolamine phosphate transferase 3 subunit O: PIGO.
(GlcN)1 (Ino(acyl)-P)1 (Man)4 (EtN)2 (P)2 <=> (GlcN)1 (Ino(acyl)-P)1 (Man)4 (EtN)3 (P)3. Phosphatidylethanolamine + G00141 <=> 1,2-Diacyl-sn-glycerol + G00151 (R05924, EC 2.7.-.-). Catalysed by GPI ethanolamine phosphate transferase 2/3 subunit F: PIGF; ethanolamine phosphate transferase 2 subunit G: PIGG.
Menaquinone <=> Menaquinol. Menaquinone + H+ + NADH <=> Menaquinol + NAD+ (R02964, EC 1.6.5.2). Catalysed by NAD(P)H dehydrogenase (quinone): NQO1 (132509170).
2-Polyprenyl-6-methoxyphenol <=> 2-Polyprenyl-6-methoxy-1,4-benzoquinone. 2-Polyprenyl-6-methoxyphenol + Oxygen <=> 2-Polyprenyl-6-methoxy-1,4-benzoquinone + H2O (R08773, EC 1.14.13.-). Catalysed by 4-hydroxy-3-polyprenylbenzoate 5-hydroxylase / 2-methoxy-6-polyprenylphenol 4-hydroxylase: COQ6.
2-Polyprenyl-6-methoxy-1,4-benzoquinone <=> 2-Polyprenyl-3-methyl-6-methoxy-1,4-benzoquinone. 2-Polyprenyl-6-methoxy-1,4-benzoquinone + S-Adenosyl-L-methionine <=> 2-Polyprenyl-3-methyl-6-methoxy-1,4-benzoquinone + S-Adenosyl-L-homocysteine (R08774). Catalysed by 2-methoxy-6-polyprenyl-1,4-benzoquinol methylase: COQ5.
L-Homocysteine <=> L-Methionine. S-Methyl-L-methionine + L-Homocysteine <=> 2 L-Methionine (R11063, EC 2.1.1.10). Catalysed by homocysteine S-methyltransferase: BHMT2 (132518123).
UDP-glucose <=> D-Glucose 1-phosphate. UDP-glucose + H2O <=> UMP + D-Glucose 1-phosphate (R00287, EC 3.6.1.9). Catalysed by ectonucleotide pyrophosphatase/phosphodiesterase family member 1/3: ENPP1, ENPP3.
Sucrose <=> D-Glucose + D-Fructose. Sucrose + H2O <=> D-Fructose + D-Glucose (R00801, EC 3.2.1.10, 3.2.1.20, 3.2.1.48). Catalysed by sucrase-isomaltase: SI; maltase-glucoamylase: 132524507; lysosomal alpha-glucosidase: GAA (132512088); neutral alpha-glucosidase C: GANC (132519824).
D-Glucose 1-phosphate <=> alpha-D-Glucose 1,6-bisphosphate. 3-Phospho-D-glyceroyl phosphate + D-Glucose 1-phosphate <=> 3-Phospho-D-glycerate + alpha-D-Glucose 1,6-bisphosphate (R01660, EC 2.7.1.106). Catalysed by glucose-1,6-bisphosphate synthase: PGM2L1 (132526132).
D-Glucuronolactone <=> D-Glucarate. D-Glucuronolactone + NAD+ + 2 H2O <=> D-Glucarate + NADH + H+ (R02957, EC 1.2.1.3). Catalysed by aldehyde dehydrogenase (NAD+): ALDH2, ALDH3A2, ALDH1B1; aldehyde dehydrogenase family 9 member A1: ALDH9A1; aldehyde dehydrogenase family 7 member A1: ALDH7A1.
L-Arabitol <=> L-Arabinose. L-Arabitol + NAD+ <=> L-Arabinose + NADH + H+ (R01758, EC 1.1.1.21). Catalysed by aldehyde reductase: AKR1B1 (132524550).
L-Arabitol <=> L-Arabinose. L-Arabitol + NADP+ <=> L-Arabinose + NADPH + H+ (R01759, EC 1.1.1.21). Catalysed by aldehyde reductase: AKR1B1.
(GlcNAc)3 (Man)3 (Asn)1 <=> (GlcNAc)3 (LFuc)1 (Man)3 (Asn)1. GDP-L-fucose + G00014 <=> GDP + G10770 (R09319, EC 2.4.1.68). Catalysed by glycoprotein 6-alpha-L-fucosyltransferase: FUT8.
(Gal)1 (GlcNAc)3 (LFuc)1 (Man)3 (Asn)1 <=> (Gal)1 (GlcNAc)2 (LFuc)1 (Man)3 (Asn)1. G13057 + H2O <=> N-Acetyl-D-glucosamine + G13058 (R09323, EC 3.2.1.52). Catalysed by hexosaminidase: HEXD (132511578).
Indole-3-acetaldehyde <=> Indole-3-acetate. Indole-3-acetaldehyde + NAD+ + H2O <=> Indole-3-acetate + NADH + H+ (R02678, EC 1.2.1.3). Catalysed by aldehyde dehydrogenase (NAD+): ALDH2, ALDH3A2, ALDH1B1; aldehyde dehydrogenase family 9 member A1: ALDH9A1; aldehyde dehydrogenase family 7 member A1: ALDH7A1.
L-Tryptophan <=> Indolepyruvate. L-Tryptophan + H2O + Oxygen <=> Indolepyruvate + Ammonia + Hydrogen peroxide (R00677, EC 1.4.3.2). Catalysed by L-amino-acid oxidase: IL4I1, 132516245.
3,4-Dihydroxyphenylacetaldehyde <=> 3,4-Dihydroxyphenylacetate. 3,4-Dihydroxyphenylacetaldehyde + NAD+ + H2O <=> 3,4-Dihydroxyphenylacetate + NADH + H+ (R03300, EC 1.2.1.5). Catalysed by aldehyde dehydrogenase (NAD(P)+): ALDH3A1, ALDH3B1, ALDH3B2.
3,4-Dihydroxyphenylacetaldehyde <=> 3,4-Dihydroxyphenylacetate. 3,4-Dihydroxyphenylacetaldehyde + NADP+ + H2O <=> 3,4-Dihydroxyphenylacetate + NADPH + H+ (R03302, EC 1.2.1.5). Catalysed by aldehyde dehydrogenase (NAD(P)+): ALDH3A1, ALDH3B1, ALDH3B2.
L-Formylkynurenine <=> Formylanthranilate. L-Formylkynurenine + H2O <=> Formylanthranilate + L-Alanine (R03936, EC 3.7.1.3). Catalysed by kynureninase: KYNU.
Formylanthranilate <=> Anthranilate. Formylanthranilate + H2O <=> Formate + Anthranilate (R00988, EC 3.5.1.9). Catalysed by arylformamidase: AFMID.
Anthranilate <=> L-Kynurenine. L-Kynurenine + H2O <=> Anthranilate + L-Alanine (R00987, EC 3.7.1.3). Catalysed by kynureninase: KYNU.
L-Kynurenine <=> 4-(2-Aminophenyl)-2,4-dioxobutanoate. L-Kynurenine + 2-Oxoglutarate <=> 4-(2-Aminophenyl)-2,4-dioxobutanoate + L-Glutamate (R01956, EC 2.6.1.7). Catalysed by kynurenine---oxoglutarate transaminase / cysteine-S-conjugate beta-lyase / glutamine---phenylpyruvate transaminase: KYAT3, KYAT1; kynurenine/2-aminoadipate aminotransferase: 132523064.
3-Hydroxyanthranilate <=> Cinnavalininate. 2 3-Hydroxyanthranilate + 4 Oxygen <=> Cinnavalininate + 2 Superoxide + 2 Hydrogen peroxide + 2 H+ (R02670, EC 1.11.1.6). Catalysed by catalase: CAT.
Nicotinate D-ribonucleotide <=> Nicotinate. Nicotinate D-ribonucleotide + Diphosphate + ADP + Orthophosphate <=> Nicotinate + 5-Phospho-alpha-D-ribose 1-diphosphate + ATP + H2O + H+ (R01724, EC 6.3.4.21). Catalysed by nicotinate phosphoribosyltransferase: NAPRT (132508082).
Nicotinamide <=> 1-Methylnicotinamide. S-Adenosyl-L-methionine + Nicotinamide + H+ <=> S-Adenosyl-L-homocysteine + 1-Methylnicotinamide (R01269, EC 2.1.1.1). Catalysed by nicotinamide N-methyltransferase: NNMT (132525402).
1-Methylnicotinamide <=> N1-Methyl-4-pyridone-5-carboxamide. 1-Methylnicotinamide + Oxygen + H2O <=> N1-Methyl-4-pyridone-5-carboxamide + Hydrogen peroxide + H+ (R04085, EC 1.2.3.1). Catalysed by aldehyde oxidase: 132521513, AOX1.
1-Methylnicotinamide <=> N1-Methyl-2-pyridone-5-carboxamide. 1-Methylnicotinamide + Oxygen + H2O <=> N1-Methyl-2-pyridone-5-carboxamide + Hydrogen peroxide + H+ (R08408, EC 1.2.3.1). Catalysed by aldehyde oxidase: 132521513, AOX1.
Nicotinate D-ribonucleotide <=> Deamino-NAD+. Deamino-NAD+ + H2O <=> AMP + Nicotinate D-ribonucleotide (R03004, EC 3.6.1.22, 3.6.1.9). Catalysed by ectonucleotide pyrophosphatase/phosphodiesterase family member 1/3: ENPP1, ENPP3; NAD+ diphosphatase: NUDT13 (132507520), NUDT12 (132516974).
Nicotinate D-ribonucleotide <=> Nicotinate D-ribonucleoside. Nicotinate D-ribonucleotide + H2O <=> Nicotinate D-ribonucleoside + Orthophosphate (R03346, EC 3.1.3.5). Catalysed by 5'-nucleotidase: NT5C2, NT5M, NT5C, NT5C1A, NT5C1B, NT5DC4; 5'-nucleotidase: NT5E.
Nicotinate D-ribonucleoside <=> Nicotinate. Nicotinate D-ribonucleoside + Orthophosphate <=> Nicotinate + alpha-D-Ribose 1-phosphate + H+ (R02295, EC 2.4.2.1). Catalysed by purine-nucleoside phosphorylase: PNP.
Nicotinate D-ribonucleotide <=> Nicotinate D-ribonucleoside. Nicotinate D-ribonucleotide + ADP <=> Nicotinate D-ribonucleoside + ATP (R03347, EC 2.7.1.173). Catalysed by nicotinamide/nicotinate riboside kinase: NMRK2 (132517760), NMRK1 (132523583).
NAD+ <=> Nicotinamide. NAD+ + H2O <=> Nicotinamide + ADP-ribose (R00102, EC 3.2.2.6). Catalysed by ADP-ribosyl cyclase 1: CD38 (132519942); ADP-ribosyl cyclase 2: BST1 (132519943); NAD(+) hydrolase SARM1: SARM1 (132511255).
NAD+ <=> NADP+. ATP + NAD+ <=> ADP + NADP+ (R00104, EC 2.7.1.23). Catalysed by NAD+ kinase: NADK (132515327), NADK2 (132518009).
NAD+ <=> Nicotinamide. NAD+ + Histone N6-acetyl-L-lysine + H2O <=> Nicotinamide + Histone-L-lysine + O-Acetyl-ADP-ribose + H+ (R10633, EC 2.3.1.286). Catalysed by NAD-dependent protein deacetylase sirtuin 1: SIRT1 (132507386); NAD-dependent protein deacetylase sirtuin 2: SIRT2 (132510398); NAD-dependent protein deacetylase sirtuin 3: SIRT3 (132525474); NAD-dependent protein deacetylase/lipoamidase sirtuin 4: SIRT4 (132504109); NAD-dependent protein deacetylase sirtuin 5: SIRT5 (132527699); NAD-dependent protein deacetylase sirtuin 6: SIRT6 (132517749); NAD-dependent protein deacetylase sirtuin 7: SIRT7 (132511148).
NAD+ <=> Nicotinamide. NAD+ + Protein N6-acetyl-L-lysine + H2O <=> Nicotinamide + Protein lysine + O-Acetyl-ADP-ribose + H+ (R10634, EC 2.3.1.286). Catalysed by NAD-dependent protein deacetylase sirtuin 1: SIRT1; NAD-dependent protein deacetylase sirtuin 2: SIRT2; NAD-dependent protein deacetylase sirtuin 3: SIRT3; NAD-dependent protein deacetylase/lipoamidase sirtuin 4: SIRT4; NAD-dependent protein deacetylase sirtuin 5: SIRT5; NAD-dependent protein deacetylase sirtuin 6: SIRT6; NAD-dependent protein deacetylase sirtuin 7: SIRT7.
NAD+ <=> NADP+. NADPH + NAD+ + H+ <=> NADP+ + NADH + H+ (R13176, EC 7.1.1.1). Catalysed by proton-translocating NAD(P)+ transhydrogenase: NNT (132516804).
dGDP <=> dGTP. dGTP + Pyruvate <=> dGDP + Phosphoenolpyruvate (R01858, EC 2.7.1.40). Catalysed by pyruvate kinase: PKM; pyruvate kinase isozymes R/L: PKLR.
dGDP <=> dGMP. ATP + dGMP <=> ADP + dGDP (R02090, EC 2.7.4.8). Catalysed by guanylate kinase: GUK1.
dCDP <=> dCMP. ATP + dCMP <=> ADP + dCDP (R01665, EC 2.7.4.14). Catalysed by UMP-CMP kinase: CMPK1.
dCDP <=> dCMP. dCDP + H2O <=> dCMP + Orthophosphate (R01667, EC 3.6.1.12). Catalysed by dCTP diphosphatase: DCTPP1.
Links Enzyme N6-(lipoyl)lysine + 4-Methyl-2-oxopentanoate and [Dihydrolipoyllysine-residue (2-methylpropanoyl)transferase] S-(3-methylbutanoyl)dihydrolipoyllysine. 4-Methyl-2-oxopentanoate + Enzyme N6-(lipoyl)lysine <=> [Dihydrolipoyllysine-residue (2-methylpropanoyl)transferase] S-(3-methylbutanoyl)dihydrolipoyllysine + CO2 (R01702, EC 1.2.4.4). Catalysed by 2-oxoisovalerate dehydrogenase E1 component subunit alpha: BCKDHA; 2-oxoisovalerate dehydrogenase E1 component subunit beta: BCKDHB.
L-Arginine <=> N(omega)-Hydroxyarginine. L-Arginine + Oxygen + NADPH + H+ <=> N(omega)-Hydroxyarginine + NADP+ + H2O (R00558, EC 1.14.13.39). Catalysed by nitric-oxide synthase, brain: NOS1 (132532121); nitric-oxide synthase, inducible: NOS2 (132511200); nitric-oxide synthase, endothelial: NOS3 (132524458).
N(omega)-Hydroxyarginine <=> Nitric oxide. NADPH + 2 N(omega)-Hydroxyarginine + 2 Oxygen + H+ <=> NADP+ + 2 Nitric oxide + 2 L-Citrulline + 2 H2O (R00111, EC 1.14.13.39). Catalysed by nitric-oxide synthase, brain: NOS1; nitric-oxide synthase, inducible: NOS2; nitric-oxide synthase, endothelial: NOS3.
4-Guanidinobutanoate <=> 4-Aminobutanoate. L-Arginine + 4-Aminobutanoate <=> L-Ornithine + 4-Guanidinobutanoate (R01989, EC 2.1.4.1). Catalysed by glycine amidinotransferase: GATM.
4-Aminobutanoate <=> Homocarnosine. ATP + L-Histidine + 4-Aminobutanoate <=> ADP + Orthophosphate + Homocarnosine (R01991, EC 6.3.2.11). Catalysed by carnosine synthase: CARNS1.
4-Aminobutanoate <=> Homocarnosine. Homocarnosine + H2O <=> 4-Aminobutanoate + L-Histidine (R01992, EC 3.4.13.18, 3.4.13.20). Catalysed by beta-Ala-His dipeptidase: CNDP1; cytosolic nonspecific dipeptidase: CNDP2.
4-Guanidinobutanoate <=> 4-Aminobutanoate. 4-Guanidinobutanoate + H2O <=> 4-Aminobutanoate + Urea (R01990, EC 3.5.3.7). Catalysed by taurocyamine/4-guanidinobutanoate/3-guanidinopropanoate hydrolase: AGMAT (132515208).
D-Arginine <=> 5-Guanidino-2-oxopentanoate. D-Arginine + H2O + Oxygen <=> 5-Guanidino-2-oxopentanoate + Ammonia + Hydrogen peroxide (R02923, EC 1.4.3.3). Catalysed by D-amino-acid oxidase: DAO.
L-Citrulline <=> L-Arginine. 2 L-Arginine + 4 Oxygen + 3 NADPH + 3 H+ <=> 2 Nitric oxide + 2 L-Citrulline + 3 NADP+ + 4 H2O (R00557, EC 1.14.13.39). Catalysed by nitric-oxide synthase, brain: NOS1; nitric-oxide synthase, inducible: NOS2; nitric-oxide synthase, endothelial: NOS3.
Pyridoxal phosphate <=> Pyridoxamine phosphate. Pyridoxamine phosphate + H2O + Oxygen <=> Pyridoxal phosphate + Ammonia + Hydrogen peroxide (R00277, EC 1.4.3.5). Catalysed by pyridoxamine 5'-phosphate oxidase: PNPO.
Pyridoxamine phosphate <=> Pyridoxamine. ATP + Pyridoxamine <=> ADP + Pyridoxamine phosphate (R02493, EC 2.7.1.35). Catalysed by pyridoxine kinase: 132506223, PDXK.
Pyridoxamine phosphate <=> Pyridoxamine. Pyridoxamine + Orthophosphate <=> Pyridoxamine phosphate + H2O (R02494, EC 3.1.3.74). Catalysed by pyridoxal phosphate phosphatase PHOSPHO2: PHOSPHO2.
D-Gluconic acid <=> D-Glucono-1,5-lactone. D-Glucono-1,5-lactone + H2O <=> D-Gluconic acid (R01519, EC 3.1.1.17). Catalysed by gluconolactonase: RGN.
D-Gluconic acid <=> 6-Phospho-D-gluconate. ATP + D-Gluconic acid <=> ADP + 6-Phospho-D-gluconate (R01737, EC 2.7.1.12). Catalysed by gluconokinase: IDNK (132523748).
Tryptamine <=> Indole-3-acetaldehyde. Tryptamine + H2O + Oxygen <=> Indole-3-acetaldehyde + Ammonia + Hydrogen peroxide (R02173, EC 1.4.3.22, 1.4.3.4). Catalysed by monoamine oxidase: MAOB, 132513658; diamine oxidase: AOC1 (132524067).
Tryptamine <=> N-Methyltryptamine. S-Adenosyl-L-methionine + Tryptamine <=> S-Adenosyl-L-homocysteine + N-Methyltryptamine (R02174, EC 2.1.1.49). Catalysed by methyltransferase: INMT (132524198).
Pregnenolone <=> 3beta-Hydroxypregn-5-en-20-one sulfate. Pregnenolone + Sulfate <=> 3beta-Hydroxypregn-5-en-20-one sulfate + H2O (R08942, EC 3.1.6.2). Catalysed by steryl-sulfatase: STS.
Pregnenolone <=> 3beta-Hydroxypregn-5-en-20-one sulfate. Pregnenolone + 3'-Phosphoadenylyl sulfate <=> 3beta-Hydroxypregn-5-en-20-one sulfate + Adenosine 3',5'-bisphosphate (R08978, EC 2.8.2.2). Catalysed by alcohol sulfotransferase: SULT2B1.
17alpha-Hydroxyprogesterone <=> Androstenedione. 17alpha-Hydroxyprogesterone + [Reduced NADPH---hemoprotein reductase] + Oxygen <=> Androstenedione + Acetate + [Oxidized NADPH---hemoprotein reductase] + H2O (R08518, EC 1.14.14.32). Catalysed by steroid 17alpha-monooxygenase / 17alpha-hydroxyprogesterone deacetylase: 132507156.
Androstenedione <=> 11beta-Hydroxyandrost-4-ene-3,17-dione. 2 Reduced adrenal ferredoxin + Androstenedione + Oxygen + 2 H+ <=> 11beta-Hydroxyandrost-4-ene-3,17-dione + 2 Oxidized adrenal ferredoxin + H2O (R02725, EC 1.14.15.4). Catalysed by steroid 11beta-monooxygenase: 132507857.
11beta-Hydroxyandrost-4-ene-3,17-dione <=> Adrenosterone. 11beta-Hydroxyandrost-4-ene-3,17-dione + NADP+ <=> Adrenosterone + NADPH + H+ (R04758, EC 1.1.1.146). Catalysed by corticosteroid 11-beta-dehydrogenase isozyme 1: HSD11B1, HSD11B1L.
Androstenedione <=> 5alpha-Androstane-3,17-dione. 5alpha-Androstane-3,17-dione + NADP+ <=> Androstenedione + NADPH + H+ (R10242, EC 1.3.1.22). Catalysed by 3-oxo-5-alpha-steroid 4-dehydrogenase 1: SRD5A1; 3-oxo-5-alpha-steroid 4-dehydrogenase 2: SRD5A2; 3-oxo-5-alpha-steroid 4-dehydrogenase 3 / polyprenol reductase: SRD5A3, 132531554.
5alpha-Androstane-3,17-dione <=> Dihydrotestosterone. 5alpha-Androstane-3,17-dione + NADPH + H+ <=> Dihydrotestosterone + NADP+ (R13220, EC 1.1.1.64). Catalysed by testosterone 17beta-dehydrogenase (NADP+): HSD17B3.
Androsterone <=> 5alpha-Androstane-3,17-dione. Androsterone + NAD+ <=> 5alpha-Androstane-3,17-dione + NADH + H+ (R02476, EC 1.1.1.239, 1.1.1.-). Catalysed by 17beta-estradiol 17-dehydrogenase / all-trans-retinol dehydrogenase (NAD+) / 3alpha(17beta)-hydroxysteroid dehydrogenase (NAD+): 132528783; 11-cis-retinol dehydrogenase / 3alpha-hydroxysteroid dehydrogenase: RDH5.
Progesterone <=> 5beta-Pregnane-3,20-dione. 5beta-Pregnane-3,20-dione + Acceptor <=> Progesterone + Reduced acceptor (R02215, EC 1.3.99.6). Catalysed by 3-oxo-5-beta-steroid 4-dehydrogenase: AKR1D1.
Progesterone <=> 11beta-Hydroxyprogesterone. Progesterone + 2 Reduced ferredoxin + Oxygen + 2 H+ <=> 11beta-Hydroxyprogesterone + 2 Oxidized ferredoxin + H2O (R02218, EC 1.14.15.4). Catalysed by steroid 11beta-monooxygenase: 132507857.
11beta-Hydroxyprogesterone <=> Corticosterone. 11beta-Hydroxyprogesterone + [Reduced NADPH---hemoprotein reductase] + Oxygen <=> Corticosterone + [Oxidized NADPH---hemoprotein reductase] + H2O (R03849, EC 1.14.14.16). Catalysed by steroid 21-monooxygenase: 132527464.
Progesterone <=> 5beta-Pregnane-3,20-dione. Progesterone + NADPH + H+ <=> 5beta-Pregnane-3,20-dione + NADP+ (R02219, EC 1.3.1.3). Catalysed by 3-oxo-5-beta-steroid 4-dehydrogenase: AKR1D1.
Dehydroepiandrosterone <=> Dehydroepiandrosterone sulfate. Dehydroepiandrosterone sulfate + H2O <=> Dehydroepiandrosterone + Sulfate (R03404, EC 3.1.6.2). Catalysed by steryl-sulfatase: STS.
Dehydroepiandrosterone <=> Dehydroepiandrosterone sulfate. 3'-Phosphoadenylyl sulfate + Dehydroepiandrosterone <=> Adenosine 3',5'-bisphosphate + Dehydroepiandrosterone sulfate (R03405, EC 2.8.2.2). Catalysed by alcohol sulfotransferase: SULT2B1.
Estrone <=> Estradiol-17beta. Estradiol-17beta + NAD+ <=> Estrone + NADH + H+ (R02352, EC 1.1.1.62). Catalysed by 17beta-estradiol 17-dehydrogenase: HSD17B1 (132511215); 17beta-estradiol 17-dehydrogenase / very-long-chain 3-oxoacyl-CoA reductase: 132509741, HSD17B12 (132525846); 17beta-estradiol 17-dehydrogenase / 3alpha(17beta)-hydroxysteroid dehydrogenase (NAD+): HSD17B2; 17beta-estradiol 17-dehydrogenase / all-trans-retinol dehydrogenase (NAD+) / 3alpha(17beta)-hydroxysteroid dehydrogenase (NAD+): 132528783; 17beta-estradiol 17-dehydrogenase / 3alpha(17beta)-hydroxysteroid dehydrogenase (NAD+) / 3-oxoacyl-[acyl-carrier protein] reductase alpha subunit: HSD17B8; 17beta-estradiol 17-dehydrogenase / 3beta-hydroxysteroid 3-dehydrogenase: HSD17B7.
Testosterone <=> Androstenediol. Testosterone + H+ + NADH <=> Androstenediol + NAD+ (R02499, EC 1.1.1.145, 5.3.3.1). Catalysed by 3beta-hydroxy-Delta5-steroid dehydrogenase / steroid Delta-isomerase: 132515997.
Estradiol-17beta <=> Estriol. Estradiol-17beta + H+ + Oxygen + NADPH <=> Estriol + NADP+ + H2O (R03089, EC 1.14.14.1). Catalysed by cytochrome P450 family 1 subfamily A1: 132523245.
Estriol <=> 16alpha-Hydroxyestrone. Estriol + NAD+ <=> 16alpha-Hydroxyestrone + NADH + H+ (R04681, EC 1.1.1.62). Catalysed by 17beta-estradiol 17-dehydrogenase: HSD17B1; 17beta-estradiol 17-dehydrogenase / very-long-chain 3-oxoacyl-CoA reductase: 132509741, HSD17B12; 17beta-estradiol 17-dehydrogenase / 3alpha(17beta)-hydroxysteroid dehydrogenase (NAD+): HSD17B2; 17beta-estradiol 17-dehydrogenase / all-trans-retinol dehydrogenase (NAD+) / 3alpha(17beta)-hydroxysteroid dehydrogenase (NAD+): 132528783; 17beta-estradiol 17-dehydrogenase / 3alpha(17beta)-hydroxysteroid dehydrogenase (NAD+) / 3-oxoacyl-[acyl-carrier protein] reductase alpha subunit: HSD17B8; 17beta-estradiol 17-dehydrogenase / 3beta-hydroxysteroid 3-dehydrogenase: HSD17B7.
Estriol <=> 16alpha-Hydroxyestrone. Estriol + NADP+ <=> 16alpha-Hydroxyestrone + NADPH + H+ (R04682, EC 1.1.1.62). Catalysed by 17beta-estradiol 17-dehydrogenase: HSD17B1; 17beta-estradiol 17-dehydrogenase / very-long-chain 3-oxoacyl-CoA reductase: 132509741, HSD17B12; 17beta-estradiol 17-dehydrogenase / 3alpha(17beta)-hydroxysteroid dehydrogenase (NAD+): HSD17B2; 17beta-estradiol 17-dehydrogenase / all-trans-retinol dehydrogenase (NAD+) / 3alpha(17beta)-hydroxysteroid dehydrogenase (NAD+): 132528783; 17beta-estradiol 17-dehydrogenase / 3alpha(17beta)-hydroxysteroid dehydrogenase (NAD+) / 3-oxoacyl-[acyl-carrier protein] reductase alpha subunit: HSD17B8; 17beta-estradiol 17-dehydrogenase / 3beta-hydroxysteroid 3-dehydrogenase: HSD17B7.
Estrone <=> Estradiol-17beta. Estradiol-17beta + NADP+ <=> Estrone + NADPH + H+ (R02353, EC 1.1.1.62). Catalysed by 17beta-estradiol 17-dehydrogenase: HSD17B1; 17beta-estradiol 17-dehydrogenase / very-long-chain 3-oxoacyl-CoA reductase: 132509741, HSD17B12; 17beta-estradiol 17-dehydrogenase / 3alpha(17beta)-hydroxysteroid dehydrogenase (NAD+): HSD17B2; 17beta-estradiol 17-dehydrogenase / all-trans-retinol dehydrogenase (NAD+) / 3alpha(17beta)-hydroxysteroid dehydrogenase (NAD+): 132528783; 17beta-estradiol 17-dehydrogenase / 3alpha(17beta)-hydroxysteroid dehydrogenase (NAD+) / 3-oxoacyl-[acyl-carrier protein] reductase alpha subunit: HSD17B8; 17beta-estradiol 17-dehydrogenase / 3beta-hydroxysteroid 3-dehydrogenase: HSD17B7.
Estrone <=> 16alpha-Hydroxyestrone. Estrone + H+ + Oxygen + NADPH <=> 16alpha-Hydroxyestrone + NADP+ + H2O (R02356, EC 1.14.14.1). Catalysed by cytochrome P450 family 3 subfamily A: 132505416.
Thymidine <=> dTMP. ATP + Thymidine <=> ADP + dTMP (R01567, EC 2.7.1.21). Catalysed by thymidine kinase: TK2 (132509412), TK1 (132511633).
dTMP <=> dTDP. dTDP + H2O <=> dTMP + Orthophosphate (R02092, EC 3.6.1.5). Catalysed by apyrase: ENTPD1, ENTPD3.
dTDP <=> dTTP. dTTP + H2O <=> dTDP + Orthophosphate (R02095, EC 3.6.1.5). Catalysed by apyrase: ENTPD1, ENTPD3.
dTTP <=> dTMP. dTTP + H2O <=> dTMP + Diphosphate (R11323, EC 3.6.1.9, 3.6.1.-). Catalysed by ectonucleotide pyrophosphatase/phosphodiesterase family member 1/3: ENPP1, ENPP3; putative bifunctional nucleoside triphosphate pyrophosphatase / methyltransferase: ASMTL.
Thymidine <=> dTMP. dTMP + H2O <=> Thymidine + Orthophosphate (R01569, EC 3.1.3.5, 3.1.3.89). Catalysed by 5'-nucleotidase: NT5C2, NT5M, NT5C, NT5C1A, NT5C1B, NT5DC4; 5'-deoxynucleotidase: HDDC2, 132531388; 5'-nucleotidase: NT5E.
iGb3-Cer + UDP-N-acetyl-D-galactosamine <=> iGb4-Cer. UDP-N-acetyl-D-galactosamine + iGb3-Cer <=> UDP + iGb4-Cer (R11321, EC 2.4.1.79). Catalysed by galactosylgalactosylglucosylceramide beta-D-acetylgalactosaminyltransferase: B3GALNT1.

Name of this pathway: Metabolic pathways - Lagenorhynchus albirostris (white-beaked dolphin)
KEGG pathway lalb01100
